De Novo Triacylglycerol Biosynthesis TG(10:0/14:0/i-14:0) (SMP0031759, PW032658)

Organism: Homo sapiens
Category: Metabolite Pathway / Metabolic

Summary
A triglyceride (TG, triacylglycerol, TAG, or triacylglyceride) is an ester derived from glycerol and three fatty acids. Triglycerides are the main constituents of body fat in humans and other animals, as well as vegetable fat. They are also present in the blood to enable the bidirectional transference of adipose fat and blood glucose from the liver, and are a major component of human skin oils. (Wikipedia) De novo biosynthesis of triglycerides is also known as the phosphatidic acid pathway, and it is mainly associated with the liver and adipose tissue. All membrane-localized enzymes are coloured dark green in the image. First, dihydroxyacetone phosphate (or glycerone phosphate) from glycolysis is used by the cytosolic enzyme glycerol-3-phosphate dehydrogenase [NAD(+)] to synthesize sn-glycerol 3-phosphate. Second, the mitochondrial outer membrane enzyme glycerol-3-phosphate acyltransferase esterifies an acyl-group to the sn-1 position of sn-glycerol 3-phosphate to form 1-acyl-sn-glycerol 3-phosphate (lysophosphatidic acid or LPA). The next three steps are localized to the endoplasmic reticulum membrane. The enzyme 1-acyl-sn-glycerol-3-phosphate acyltransferase converts LPA into phosphatidic acid (1,2-diacyl-sn-glycerol 3-phosphate) by esterifying an acyl-group to the sn-2 position of the glycerol backbone. Next, magnesium-dependent phosphatidate phosphatase catalyzes the conversion of phosphatidic acid into diacylglycerol. Last, the enzyme diacylglycerol O-acyltransferase synthesizes triacylglycerol from diacylglycerol and a fatty acyl-CoA.

Proteins
Glycerol-3-phosphate acyltransferase 1, mitochondrial (GPAM, Q9HCL2); Glycerol-3-phosphate dehydrogenase [NAD(+)], cytoplasmic (GPD1, P21695); 1-acyl-sn-glycerol-3-phosphate acyltransferase alpha (AGPAT1, Q99943); Diacylglycerol O-acyltransferase 1 (DGAT1, O75907); Phosphatidate phosphatase LPIN1 (LPIN1, Q14693)

Metabolites
Coenzyme A; DG(10:0/14:0/0:0); Decanoyl-CoA; Dihydroxyacetone phosphate; Glycerol 3-phosphate; Hydrogen Ion; Isotetradecanoyl-CoA; LPA(10:0/0:0); NAD; NADH; PA(10:0/14:0); Phosphate; TG(10:0/14:0/i-14:0); Tetradecanoyl-CoA; Water

Steps
1. NADH + Dihydroxyacetone phosphate + Hydrogen Ion => NAD + Glycerol 3-phosphate; enzyme: Glycerol-3-phosphate dehydrogenase [NAD(+)], cytoplasmic (GPD1)
2. Decanoyl-CoA + Glycerol 3-phosphate => Coenzyme A + LPA(10:0/0:0); enzyme: Glycerol-3-phosphate acyltransferase 1, mitochondrial (GPAM)
3. LPA(10:0/0:0) + Tetradecanoyl-CoA => Coenzyme A + PA(10:0/14:0); enzyme: 1-acyl-sn-glycerol-3-phosphate acyltransferase alpha (AGPAT1)
4. PA(10:0/14:0) + Water => DG(10:0/14:0/0:0) + Phosphate; enzyme: Phosphatidate phosphatase LPIN1 (LPIN1)
5. DG(10:0/14:0/0:0) + Isotetradecanoyl-CoA => Coenzyme A + TG(10:0/14:0/i-14:0); enzyme: Diacylglycerol O-acyltransferase 1 (DGAT1)

Linked pathways
Glycolysis via Dihydroxyacetone phosphate

References
PMID 18238778, PMID 21873652, PMID 16214399, PMID 8944226, PMID 24549054, PMID 7772607, PMID 14702039, PMID 17974005